One subsystem of S74_minglc_871_04-11-2021 (andreas-wagner-uzh/community-assembly-2022), a genome-scale metabolic model of an organism or community that the file does not name: 10 reactions.
The model file names no subsystems; reactions are grouped by the subsystem or pathway that their identifiers have in BiGG, VMH, KEGG or MetaCyc, so a group may be only a fragment of its pathway.

- 2 H2O + dCTP => PPi + NH3 + dump in the cytosol. dCTP aminohydrolase (dUMP-forming), no gene assigned.
- 5-10-Methylenetetrahydrofolate + dump + fadh2 => FAD + Tetrahydrofolate + dtmp in the cytosol. 5,10-methylenetetrahydrofolate,FADH2:dUMP C-methyltransferase, no gene assigned.
- H2O + Deoxycytidine => NH3 + Deoxyuridine in the cytosol. Deoxycytidine aminohydrolase, no gene assigned.
- H2O + dTDP => Phosphate + dtmp in the cytosol. dTDP diphosphohydrolase, no gene assigned.
- O2 + dhor-S <=> H2O2 + orot in the cytosol. (S)-Dihydroorotate:oxygen oxidoreductase, no gene assigned.
- Phosphate + uri <=> ura + Ribose 1-phosphate in the cytosol. Uridine:orthophosphate ribosyltransferase, no gene assigned.
- csn + Ribose 1-phosphate => Phosphate + cytd in the cytosol. Cytidine:orthophosphate alpha-D-ribosyltransferase, no gene assigned.
- H2O + 56dura => 3-Ureidopropanoate in the cytosol. 5,6-Dihydrouracil amidohydrolase, no gene assigned.
- H2O + 3-Ureidopropanoate => CO2 + NH3 + ala-B in the cytosol. N-Carbamoyl-beta-alanine amidohydrolase, no gene assigned.
- NAD + Dihydrothymine <=> NADH + H+ + thym in the cytosol. 5,6-Dihydrothymine:NAD+ oxidoreductase, no gene assigned.

Subsystem: Pyrimidine metabolism